Rectum.out.p_ctg.gfa.seq.fa.len.linear.fa.bin.313 (ParkinsonLab/ChickenGIT_modeling): FOLATE-SYN-GS1
Organism: an organism or community that the file does not name
10 reactions and 2 genes.

1. 10-Formyltetrahydrofolate:L-glutamate ligase (ADP-forming), EC 6.3.2.12
   ATP + L-Glutamate + 10-Formyltetrahydrofolate -> ADP + Phosphate + H+ + 10-Formyl-THF-L-glutamate  (cytosol)
   Genes: Rectum_out_p_ctg_gfa_seq_fa_len_linear_f_730456_731595
   MetaNetX MNXR107108

2. 2-amino-4-hydroxy-6-hydroxymethyl-7,8-dihydropteridine:4-aminobenzoate 2-amino-4-hydroxydihydropteridine-6-methenyltransferase, EC 2.5.1.15
   ABEE + 6-hydroxymethyl dihydropterin -> H2O + Dihydropteroate  (cytosol)
   MetaNetX MNXR107926

3. 7,8-dihydropteroate:L-glutamate ligase (ADP-forming), EC 6.3.2.12
   ATP + L-Glutamate + Dihydropteroate -> ADP + Phosphate + H+ + Dihydrofolate  (cytosol)
   Genes: Rectum_out_p_ctg_gfa_seq_fa_len_linear_f_730456_731595
   MetaNetX MNXR97403

4. 5,6,7,8-Tetrahydrofolate:NAD+ oxidoreductase, EC 1.5.1.3, 1.5.1.4
   NAD + Tetrahydrofolate <-> H+ + NADH + Dihydrofolate  (cytosol)
   Genes: Rectum_out_p_ctg_gfa_seq_fa_len_linear_f_1185233_1185562
   KEGG R00936; MetaNetX MNXR97402

5. 5,6,7,8-Tetrahydrofolate:NADP+ oxidoreductase, EC 1.5.1.3, 1.5.1.4
   NADP + Tetrahydrofolate <-> H+ + NADPH + Dihydrofolate  (cytosol)
   Genes: Rectum_out_p_ctg_gfa_seq_fa_len_linear_f_1185233_1185562
   KEGG R00939; MetaNetX MNXR97401

6. Dihydrofolate:NAD+ oxidoreductase, EC 1.5.1.3, 1.5.1.4
   NAD + Dihydrofolate <-> H+ + NADH + Folate  (cytosol)
   Genes: Rectum_out_p_ctg_gfa_seq_fa_len_linear_f_1185233_1185562
   KEGG R02235; MetaNetX MNXR97399

7. Dihydrofolate:NADP+ oxidoreductase, EC 1.5.1.3, 1.5.1.4
   H+ + NADPH + Folate -> NADP + Dihydrofolate  (cytosol)
   Genes: Rectum_out_p_ctg_gfa_seq_fa_len_linear_f_1185233_1185562
   KEGG R02236; MetaNetX MNXR97400

8. 5,6,7,8-tetrahydrofolate:NADP+ oxidoreductase, EC 1.5.1.3, 1.5.1.4
   2 H+ + 2 NADPH + Folate -> 2 NADP + Tetrahydrofolate  (cytosol)
   Genes: Rectum_out_p_ctg_gfa_seq_fa_len_linear_f_1185233_1185562
   KEGG R00940; MetaNetX MNXR104810

9. 5,6,7,8-Tetrahydrofolate:NAD+ oxidoreductase, EC 1.5.1.3, 1.5.1.4
   2 H+ + 2 NADH + Folate -> 2 NAD + Tetrahydrofolate  (cytosol)
   Genes: Rectum_out_p_ctg_gfa_seq_fa_len_linear_f_1185233_1185562
   KEGG R00937; MetaNetX MNXR104809

10. 2-amino-4-hydroxy-6-hydroxymethyl-7,8-dihydropteridine-diphosphate:4-aminobenzoate 2-amino-4-hydroxydihydropteridine-6-methenyltransferase, EC 2.5.1.15
   ABEE + 2-Amino-4-hydroxy-6-hydroxymethyl-7-8-dihydropteridinediphosphate -> H+ + PPi + Dihydropteroate  (cytosol)
   MetaNetX MNXR97439

Genes: Rectum_out_p_ctg_gfa_seq_fa_len_linear_f_1185233_1185562, Rectum_out_p_ctg_gfa_seq_fa_len_linear_f_730456_731595